One subsystem of GCF_000154205.1_ASM15420v1_genomic (zimmmermann-kogadeeva-group/GEMsembler), a genome-scale metabolic model of an organism or community that the file does not name: 15 reactions and 9 genes.

1. acetyl-CoA:L-serine O-acetyltransferase, EC 2.3.1.30
   Acetyl-CoA + L-Serine -> CoA + O-Acetyl-L-serine  (cytosol)
   Genes: NZ_DS362248.1_426456_427250

2. O3-acetyl-L-serine:hydrogen-sulfide 2-amino-2-carboxyethyltransferase, EC 2.5.1.47
   O-Acetyl-L-serine + H2S -> Acetate + L-Cysteine  (cytosol)
   Genes: NZ_DS362240.1_8458_9375 or NZ_DS362248.1_426125_425208

3. O3-Acetyl-L-serine acetate-lyase (adding hydrogen sulfide), EC 2.5.1.47
   O-Acetyl-L-serine + H2S2O3 <-> H+ + Acetate + S-sulfocysteine  (cytosol)
   Genes: NZ_DS362240.1_8458_9375 or NZ_DS362248.1_426125_425208

4. cysteine synthase (Selenide), EC 2.5.1.47
   O-Acetyl-L-serine + Selenide <-> H+ + Acetate + L-Selenocysteine  (cytosol)
   Genes: NZ_DS362240.1_8458_9375 or NZ_DS362248.1_426125_425208

5. L-Cysteine hydrogen-sulfide-lyase (deaminating; pyruvate-forming), EC 4.4.1.13, 4.4.1.6, 4.4.1.8
   H2O + L-Cysteine -> Pyruvate + H+ + NH3 + H2S  (cytosol)
   Genes: NZ_DS362220.1_144831_143671 or NZ_DS362236.1_40060_38915 or NZ_DS362240.1_216268_217530 or NZ_DS362242.1_22176_23390

6. L-Cystine L-Cysteine-lyase (deaminating), EC 4.4.1.13, 4.4.1.6, 4.4.1.8
   H2O + L-Cystine <-> Pyruvate + NH3 + Thiocysteine  (cytosol)
   Genes: NZ_DS362220.1_144831_143671 or NZ_DS362236.1_40060_38915 or NZ_DS362240.1_216268_217530 or NZ_DS362242.1_22176_23390

7. O3-Acetyl-L-serine acetate-lyase (adding hydrogen sulfide), EC 2.5.1.47
   O-Acetyl-L-serine + Selenide -> H+ + Acetate + Selenocysteine  (cytosol)
   Genes: NZ_DS362240.1_8458_9375 or NZ_DS362248.1_426125_425208

8. O3-acetyl-L-serine:thiosulfate 2-amino-2-carboxyethyltransferase (reducing, L-cysteine-forming), EC 2.5.1.49
   O-Acetyl-L-serine + H2S2O3 + trdrd -> H+ + Acetate + L-Cysteine + Sulfite + trdox  (cytosol)
   Genes: NZ_DS362240.1_216268_217530 or NZ_DS362240.1_8458_9375 or NZ_DS362242.1_22140_23432 or NZ_DS362248.1_426125_425208

9. Cystathionine L-homocysteine-lyase (deaminating), EC 4.4.1.13, 4.4.1.6, 4.4.1.8
   H2O + Cystathionine -> Pyruvate + NH3 + Homocysteine  (cytosol)
   Genes: NZ_DS362220.1_144831_143671 or NZ_DS362236.1_40060_38915 or NZ_DS362240.1_216268_217530 or NZ_DS362242.1_22176_23390

10. 5-Methyltetrahydropteroyltri-L-glutamate:L-homocysteine S-methyltransferase, EC 2.1.1.14
   Homocysteine + 5-Methyltetrahydropteroyltri-L-glutamate -> L-Methionine + Tetrahydropteroyltri-L-glutamate  (cytosol)

11. 5-methyltetrahydropteroyltri-L-glutamate:L-selenohomocysteine Se-methyltransferase, EC 2.1.1.13
   5-Methyltetrahydropteroyltri-L-glutamate + Selenohomocysteine <-> Tetrahydropteroyltri-L-glutamate + Selenomethionine  (cytosol)
   Genes: NZ_DS362249.1_401501_399708

12. Selenocystathionine L-homocysteine-lyase (deaminating), EC 4.4.1.13, 4.4.1.6, 4.4.1.8
   H2O + Selenocystathionine -> Pyruvate + NH3 + Selenohomocysteine  (cytosol)
   Genes: NZ_DS362220.1_144831_143671 or NZ_DS362236.1_40060_38915 or NZ_DS362240.1_216268_217530 or NZ_DS362242.1_22176_23390

13. S-Alkyl-L-cysteine alkylthiol-lyase (deaminating), EC 4.4.1.13, 4.4.1.6, 4.4.1.8
   H+ + H2O + S-Alkyl-L-cysteine -> Pyruvate + NH3 + Alkyl thiol  (cytosol)
   Genes: NZ_DS362220.1_144831_143671 or NZ_DS362236.1_40060_38915 or NZ_DS362240.1_216268_217530 or NZ_DS362242.1_22176_23390

14. RS-CH2-CH(NH3+)COO- thiol-lyase (deaminating), EC 4.4.1.13, 4.4.1.6, 4.4.1.8
   H+ + H2O + S-Aryl-L-cysteine -> Pyruvate + NH3 + RSH  (cytosol)
   Genes: NZ_DS362220.1_144831_143671 or NZ_DS362236.1_40060_38915 or NZ_DS362240.1_216268_217530 or NZ_DS362242.1_22176_23390

15. L-cystathionine L-homocysteine-lyase (deaminating; pyruvate-forming), EC 4.4.1.13, 4.4.1.6, 4.4.1.8
   H2O + (2R)-2-azaniumyl-4-{[(2R)-2-azaniumyl-2-carboxylatoethyl]sulfanyl}butanoate -> Pyruvate + NH3 + Homocysteine  (cytosol)
   Genes: NZ_DS362220.1_144831_143671 or NZ_DS362236.1_40060_38915 or NZ_DS362240.1_216268_217530 or NZ_DS362242.1_22176_23390

Subsystem: seleno-amino acid biosynthesis (plants)